Glycine, serine and threonine metabolism in Bacillus infantis NRRL B-14911
Subsystem of KBase model GCF_000473245.1, a genome-scale metabolic model of Bacillus infantis NRRL B-14911. It holds 25 reactions and 36 genes.
The model file names no subsystems; reactions are grouped by the subsystem or pathway that their identifiers have in BiGG, VMH, KEGG or MetaCyc, so a group may be only a fragment of its pathway.

- ATP + L-Aspartate <=> ADP + 4-Phospho-L-aspartate in the cytosol. ATP:L-aspartate 4-phosphotransferase (EC 2.7.2.4), encoded by N288_RS17970 and N288_RS02715 and N288_RS09345. KEGG R00480.
- NADPH + H+ + 4-Phospho-L-aspartate => NADP + Phosphate + L-Aspartate4-semialdehyde in the cytosol. L-Aspartate-4-semialdehyde:NADP+ oxidoreductase (phosphorylating) (EC 1.2.1.11), encoded by N288_RS09340. KEGG R02291.
- NAD + L-Homoserine <=> NADH + H+ + L-Aspartate4-semialdehyde in the cytosol. L-Homoserine:NAD+ oxidoreductase (EC 1.1.1.3), encoded by N288_RS19480. KEGG R01773.
- NADP + L-Homoserine <=> NADPH + H+ + L-Aspartate4-semialdehyde in the cytosol. L-Homoserine:NADP+ oxidoreductase (EC 1.1.1.3), encoded by N288_RS19480. KEGG R01775.
- ATP + Glycerate <=> ADP + H+ + 3-Phosphoglycerate in the cytosol. ATP:(R)-glycerate 3-phosphotransferase (EC 2.7.1.31), encoded by N288_RS05020 and N288_RS04770. KEGG R01514.
- NAD + 3-Phosphoglycerate <=> NADH + H+ + 3-Phosphonooxypyruvate in the cytosol. 3-Phospho-D-glycerate:NAD+ 2-oxidoreductase (EC 1.1.1.95), encoded by N288_RS05415 and N288_RS09515 and N288_RS14175 and N288_RS16010. KEGG R01513.
- 2-Oxoglutarate + phosphoserine <=> L-Glutamate + 3-Phosphonooxypyruvate in the cytosol. 3-Phosphoserine:2-oxoglutarate aminotransferase (EC 2.6.1.52), encoded by N288_RS06405. KEGG R04173.
- NADP + Glycerate <=> NADPH + H+ + Hydroxypyruvate in the cytosol. D-Glycerate:NADP+ 2-oxidoreductase (EC 1.1.1.79, 1.1.1.81), encoded by N288_RS19490 and N288_RS21290. KEGG R01392.
- Pyruvate + L-Serine <=> L-Alanine + Hydroxypyruvate in the cytosol. L-Serine:pyruvate aminotransferase (EC 2.6.1.51), encoded by N288_RS13080. KEGG R00585.
- NAD + Glycerate <=> NADH + H+ + Hydroxypyruvate in the cytosol. D-Glycerate:NAD+ 2-oxidoreductase (EC 1.1.1.26, 1.1.1.29, 1.1.1.81), encoded by N288_RS19490 and N288_RS21290. KEGG R01388.
- ATP + L-Homoserine <=> ADP + H+ + O-Phospho-L-homoserine in the cytosol. ATP:L-homoserine O-phosphotransferase (EC 2.7.1.39), encoded by N288_RS19470 and N288_RS22840 and N288_RS07855. KEGG R01771.
- H2O + O-Phospho-L-homoserine => Phosphate + L-Threonine in the cytosol. O-phospho-L-homoserine phosphate-lyase (adding water;L-threonine-forming) (EC 4.2.3.1, 4.2.99.2), encoded by N288_RS19475. KEGG R01466.
- L-Threonine => NH3 + 2-Oxobutyrate in the cytosol. L-threonine ammonia-lyase (2-oxobutanoate-forming) (EC 4.3.1.19), encoded by N288_RS15145. KEGG R00996.
- NAD + L-Threonine <=> NADH + H+ + L-2-Amino-acetoacetate in the cytosol. L-Threonine:NAD+ oxidoreductase (EC 1.1.1.103), encoded by N288_RS10870. KEGG R01465.
- Acetyl-CoA + Glycine <=> CoA + L-2-Amino-acetoacetate in the cytosol. Acetyl-CoA:glycine C-acetyltransferase (EC 2.3.1.29), encoded by N288_RS10865. KEGG R00371.
- L-Threonine <=> Glycine + Acetaldehyde in the cytosol. L-threonine acetaldehyde-lyase (glycine-forming) (EC 4.1.2.5), encoded by N288_RS06445 and N288_RS12780. KEGG R00751.
- H2O + Glycine + 5-10-Methylenetetrahydrofolate <=> L-Serine + Tetrahydrofolate in the cytosol. 5,10-Methylenetetrahydrofolate:glycine hydroxymethyltransferase (EC 2.1.2.1), encoded by N288_RS22085. KEGG R00945.
- L-Serine => NH3 + Pyruvate in the cytosol. L-serine ammonia-lyase (EC 4.2.1.13, 4.3.1.17, 4.3.1.19), encoded by N288_RS10345 and N288_RS10340. KEGG R00220.
- L-Serine + Indoleglycerol phosphate => H2O + L-Tryptophan + Glyceraldehyde3-phosphate in the cytosol. L-serine hydro-lyase [adding 1-C-(indol-3-yl)glycerol 3-phosphate; L-tryptophan and glyceraldehyde-3-phosphate-forming] (EC 4.2.1.20), encoded by N288_RS14465 and N288_RS14460. KEGG R02722.
- Tetrahydrofolate + S-Aminomethyldihydrolipoylprotein => NH3 + 5-10-Methylenetetrahydrofolate + Dihydrolipolprotein in the cytosol. S-aminomethyldihydrolipoylprotein:(6S)-tetrahydrofolate aminomethyltransferase (ammonia-forming) (EC 2.1.2.10), encoded by N288_RS19680 and N288_RS16650. KEGG R04125.
- NAD + Dihydrolipolprotein <=> NADH + H+ + Lipoylprotein in the cytosol. dihydrolipoylprotein:NAD+ oxidoreductase (EC 1.8.1.4), encoded by N288_RS19680 or (N288_RS19680 and N288_RS16640 and N288_RS16645). KEGG R03815.
- Glycine + H+ + Lipoylprotein => CO2 + S-Aminomethyldihydrolipoylprotein in the cytosol. glycine:lipoylprotein oxidoreductase (decarboxylating and acceptor-aminomethylating) (EC 1.4.4.2), encoded by N288_RS16640 or N288_RS16645. KEGG R03425.
- H2O + O2 + Glycine => NH3 + H2O2 + Glyoxalate in the cytosol. glycine:oxygen oxidoreductase (deaminating) (EC 1.4.3.19, 1.4.3.2, 1.4.3.3), encoded by N288_RS02990. KEGG R00366.
- H2O + phosphoserine => Phosphate + L-Serine in the cytosol. O-phospho-L-serine phosphohydrolase (EC 3.1.3.3), encoded by N288_RS01500. KEGG R00582.
- H2O + Cystathionine => NH3 + L-Cysteine + 2-Oxobutyrate in the cytosol. L-cystathionine cysteine-lyase (deaminating; 2-oxobutanoate-forming) (EC 4.4.1.1), encoded by N288_RS17280. KEGG R01001.

Genes: N288_RS10345, N288_RS10340, N288_RS19680, N288_RS16640, N288_RS16645, N288_RS17970, N288_RS02715, N288_RS09345, N288_RS05020, N288_RS04770, N288_RS22085, N288_RS02990, N288_RS19480, N288_RS09340, N288_RS15145, N288_RS19490, N288_RS21290, N288_RS13080, N288_RS19470, N288_RS22840, N288_RS07855, N288_RS01500, N288_RS19475, N288_RS05415, N288_RS09515, N288_RS14175, N288_RS16010, N288_RS16650, N288_RS10870, N288_RS17280, N288_RS06445, N288_RS12780, N288_RS14465, N288_RS14460, N288_RS10865, N288_RS06405